Alternate Carbon Metabolism in an organism or community that the file does not name
Subsystem of V_parvula (behzadk/ParaGEM), a genome-scale metabolic model of an organism or community that the file does not name. It holds 48 reactions and 41 genes.
The model file names no subsystems; reactions are grouped by the subsystem or pathway that their identifiers have in BiGG, VMH, KEGG or MetaCyc, so a group may be only a fragment of its pathway.

reaction | equation | compartment | EC | gene rule | PMID
Arabinose-5-phosphate isomerase | D-Ribulose 5-phosphate <=> D-Arabinose 5-phosphate | cytosol | 5.3.1.13 | ACZ24227_1 | -
N-acetylmuramate 6-phosphate hydrolase | N-acetylmuramate 6-phosphate + H2O => N-Acetyl-D-glucosamine 6-phosphate + D-Lactate | cytosol | 4.2.1.126 | - | -
Alcohol dehydrogenase (methanol) | Methanol + Nicotinamide adenine dinucleotide <=> Formaldehyde + H+ + Nicotinamide adenine dinucleotide - reduced | cytosol | 1.1.1.244 | ACZ25421_1 | -
L-fucose isomerase | D Arabinose <=> D-Ribulose | cytosol | 5.3.1.3 | ACZ24552_1 | -
3,5-cyclic-nucleotide phosphodiesterase | H2O + Cyclic diguanosine monophosphate => H+ + 5-Phosphoguanylyl(3->5)guanosine | cytosol | - | ACZ24475_1 or ACZ25382_1 | -
Diacetylchitobiose-6-phosphate hydrolase | Diacetylchitobiose-6-phosphate + H2O => N-Acetyl-D-glucosamine + N-Acetyl-D-glucosamine 6-phosphate | cytosol | - | - | -
Deoxyribokinase | ATP + Deoxyribose => 2-Deoxy-D-ribose 5-phosphate + ADP + H+ | cytosol | 2.7.1.15 | ACZ23798_1 | -
Deoxyribose-phosphate aldolase | 2-Deoxy-D-ribose 5-phosphate => Acetaldehyde + Glyceraldehyde 3-phosphate | cytosol | 4.1.2.4 | ACZ24091_1 | -
Tagatose-bisphosphate aldolase | D-Tagatose 1,6-biphosphate <=> Dihydroxyacetone phosphate + Glyceraldehyde 3-phosphate | cytosol | 4.1.2.40 | - | -
Glycerol-3-phosphate dehydrogenase (NADP) | Glycerol 3-phosphate + Nicotinamide adenine dinucleotide phosphate <=> Dihydroxyacetone phosphate + H+ + Nicotinamide adenine dinucleotide phosphate - reduced | cytosol | 1.1.1.94 | ACZ24515_1 | -
Phosphopentomutase 2 (deoxyribose) | 2-Deoxy-D-ribose 1-phosphate <=> 2-Deoxy-D-ribose 5-phosphate | cytosol | 5.4.2.7 | ACZ24454_1 | -
D(-)-tartrate dehydratase | D-tartrate => H2O + Oxaloacetate | cytosol | 4.2.1.81 | ACZ24874_1 | -
Beta-fructofuranosidase | H2O + Sucrose 6-phosphate => D-Fructose + D-Glucose 6-phosphate | cytosol | 3.2.1.26 | ACZ24586_1 | -
Hexokinase (D-fructose:ATP) | ATP + D-Fructose => ADP + D-Fructose 6-phosphate + H+ | cytosol | 2.7.1.4 | - | -
D-fructose 6-phosphate phosphatase | D-Fructose 6-phosphate + H2O => D-Fructose + Phosphate | cytosol | - | ACZ23866_1 or ACZ25266_1 | -
Xylose isomerase | D-Glucose <=> D-Fructose | cytosol | 5.3.1.5 | - | -
Phosphoglucomutase | D-Glucose 1-phosphate <=> D-Glucose 6-phosphate | cytosol | 5.4.2.5 | ACZ23979_1 or ACZ24768_1 or ACZ25221_1 | -
Fructose-1-phosphate kinase | ATP + D-Fructose 1-phosphate => ADP + D-Fructose 1,6-bisphosphate + H+ | cytosol | 2.7.1.56 | ACZ25253_1 | -
Glycerol-3-phosphatase | Glycerol 3-phosphate + H2O => Glycerol + Phosphate | cytosol | 3.1.3.21 | ACZ23866_1 or ACZ25266_1 | -
Glycerol dehydrogenase | Glycerol + Nicotinamide adenine dinucleotide => Dihydroxyacetone + H+ + Nicotinamide adenine dinucleotide - reduced | cytosol | 1.1.1.6 | ACZ25268_1 | -
Galactitol-1-phosphate dehydrogenase | Galactitol 1-phosphate + Nicotinamide adenine dinucleotide <=> H+ + Nicotinamide adenine dinucleotide - reduced + D-Tagatose 6-phosphate | cytosol | 1.1.1.251, 1.1.1. | - | -
Phosphofructokinase | ATP + D-Tagatose 6-phosphate => ADP + H+ + D-Tagatose 1,6-biphosphate | cytosol | 2.7.1.56 | ACZ24754_1 | -
Hydroxypyruvate isomerase | Hydroxypyruvate <=> 2-Hydroxy-3-oxopropanoate | cytosol | 5.3.1.22 | - | -
Hydroxypyruvate reductase (NADH) | H+ + Hydroxypyruvate + Nicotinamide adenine dinucleotide - reduced => (R)-Glycerate + Nicotinamide adenine dinucleotide | cytosol | 1.1.1.81 | ACZ23936_1 or ACZ24958_1 | -
Hydroxypyruvate reductase (NADPH) | H+ + Hydroxypyruvate + Nicotinamide adenine dinucleotide phosphate - reduced => (R)-Glycerate + Nicotinamide adenine dinucleotide phosphate | cytosol | 1.1.1.81 | ACZ24958_1 | -
Lacaldehyde reductase (S-propane-1,2-diol forming) | H+ + L-Lactaldehyde + Nicotinamide adenine dinucleotide - reduced <=> (S)-Propane-1,2-diol + Nicotinamide adenine dinucleotide | cytosol | 1.1.1.77 | ACZ25448_1 | -
2-Oxobutanoate formate lyase | 2-Oxobutanoate + Coenzyme A => Formate + Propanoyl-CoA | cytosol | 2.3.1.54 | ACZ23939_1 and ACZ23941_1 | -
Pyruvate synthase | 2-Oxobutanoate + Coenzyme A + Ferredoxin (oxidized form 4:2) <=> CO2 + H+ + Propanoyl-CoA + Ferredoxin (reduced form 4:2) | cytosol | - | - | -
Propanoyl-CoA: succinate CoA-transferase | Propanoyl-CoA + Succinate => Propionate (n-C3:0) + Succinyl-CoA | cytosol | 2.8.3.1 | ACZ24929_1 | -
Acetate-CoA ligase (ADP-forming) | ATP + Coenzyme A + Propionate (n-C3:0) => ADP + Phosphate + Propanoyl-CoA | cytosol | 6.2.1.13 | - | -
Phosphate acetyltransferase | Phosphate + Propanoyl-CoA => Coenzyme A + Propanoyl phosphate | cytosol | 2.3.1.8 | ACZ25392_1 | -
Propionate kinase | ADP + Propanoyl phosphate <=> ATP + Propionate (n-C3:0) | cytosol | 2.7.2.15 | ACZ24911_1 | -
Methylmalonyl-CoA mutase | Succinyl-CoA => (S)-Methylmalonyl-CoA | cytosol | - | ACZ25438_1 | -
Methylmalonyl-CoA decarboxylase | H+ + (S)-Methylmalonyl-CoA => CO2 + Propanoyl-CoA | cytosol | 4.1.1.9 | - | -
Methylmalonyl-CoA epimerase | (R)-Methylmalonyl-CoA <=> (S)-Methylmalonyl-CoA | cytosol | 5.1.99.1 | ACZ24925_1 | -
Methylmalonyl-CoA mutase | Succinyl-CoA => (R)-Methylmalonyl-CoA | cytosol | 5.4.99.2 | ACZ24851_1 or ACZ25438_1 or (ACZ24927_1 and ACZ24928_1) | -
Phosphoglycolate phosphatase | 2-Phosphoglycolate + H2O => Glycolate + Phosphate | cytosol | 3.1.3.18 | ACZ24707_1 or ACZ24837_1 | -
Glycolate oxidase | Glycolate + Menaquinone 8 => Glyoxylate + Menaquinol 8 | cytosol | - | - | -
Glycine transaminase | L-Glutamate + Glyoxylate => 2-Oxoglutarate + Glycine | cytosol | 2.6.1.44 | - | -
Glycolate oxidase | 2-Demethylmenaquinone 8 + Glycolate => 2-Demethylmenaquinol 8 + Glyoxylate | cytosol | - | - | -
Phosphopentomutase | Alpha-D-Ribose 1-phosphate <=> Alpha-D-Ribose 5-phosphate | cytosol | 5.4.2, 5.4.2.2, 5.4.2.7 | ACZ24454_1 | -
Ribose 5-phosphate phosphatase | H2O + Alpha-D-Ribose 5-phosphate => Phosphate + D-Ribose | cytosol | - | ACZ23866_1 or ACZ25266_1 | -
Ribokinase | ATP + D-Ribose => ADP + H+ + Alpha-D-Ribose 5-phosphate | cytosol | 2.7.1.15 | ACZ23798_1 or ACZ25014_1 | -
Sucrose hydrolyzing enzyme | H2O + Sucrose => D-Fructose + D-Glucose | cytosol | 3.2.1.48 | ACZ24586_1 | -
L(+)-tartrate dehydratase | L-tartrate => H2O + Oxaloacetate | cytosol | 4.2.1.32 | ACZ24971_1 and ACZ24972_1 | -
UDPglucose 4-epimerase | UDPglucose <=> UDPgalactose | cytosol | 5.1.3.2 | ACZ23721_1 or ACZ23722_1 or ACZ24342_1 or ACZ24352_1 | -
Hexokinase (D-mannose:ATP) | ATP + D-Mannose => ADP + H+ + D-Mannose 6-phosphate | cytosol | 2.7.1.7 | - | -
Mannose 6-phosphate phosphatase | H2O + D-Mannose 6-phosphate => D-Mannose + Phosphate | cytosol | - | ACZ23866_1 or ACZ25266_1 | -